A KEGG organism pathway
Organism: Capnocytophaga sp. H2931 (Prokaryotes > Bacteria > Bacteroidota > Capnocytophaga)
Projected from a reference pathway through KEGG orthologs, so not all of it need apply to this organism.

Reaction sequence 1 (genes listed for only part of it):
Step 1: GTP => 2,5-Diamino-6-(5-phospho-D-ribosylamino)pyrimidin-4(3H)-one. GTP + 4 H2O <=> Formate + 2,5-Diamino-6-(5-phospho-D-ribosylamino)pyrimidin-4(3H)-one + 2 Orthophosphate (R00425, EC 3.5.4.25). Catalysed by 3,4-dihydroxy 2-butanone 4-phosphate synthase / GTP cyclohydrolase II: ribB (CGC52_00075).
Step 2: 2,5-Diamino-6-(5-phospho-D-ribosylamino)pyrimidin-4(3H)-one => 5-Amino-6-(5'-phosphoribosylamino)uracil. 2,5-Diamino-6-(5-phospho-D-ribosylamino)pyrimidin-4(3H)-one + H2O <=> 5-Amino-6-(5'-phosphoribosylamino)uracil + Ammonia (R03459, EC 3.5.4.26). Catalysed by diaminohydroxyphosphoribosylaminopyrimidine deaminase / 5-amino-6-(5-phosphoribosylamino)uracil reductase: ribD (CGC52_02170).
Step 3: 5-Amino-6-(5'-phosphoribosylamino)uracil => 5-Amino-6-(5'-phospho-D-ribitylamino)uracil. 5-Amino-6-(5'-phospho-D-ribitylamino)uracil + NADP+ <=> 5-Amino-6-(5'-phosphoribosylamino)uracil + NADPH + H+ (R03458, EC 1.1.1.193). Catalysed by diaminohydroxyphosphoribosylaminopyrimidine deaminase / 5-amino-6-(5-phosphoribosylamino)uracil reductase: ribD.
Step 4: 5-Amino-6-(5'-phospho-D-ribitylamino)uracil => 5-Amino-6-(1-D-ribitylamino)uracil. Reaction R07280. No gene is listed for this step.
Step 5: New starting compound: D-Ribulose 5-phosphate => L-3,4-Dihydroxybutan-2-one 4-phosphate. D-Ribulose 5-phosphate <=> L-3,4-Dihydroxybutan-2-one 4-phosphate + Formate (R07281, EC 4.1.99.12). Catalysed by 3,4-dihydroxy 2-butanone 4-phosphate synthase / GTP cyclohydrolase II: ribB.
Step 6: 5-Amino-6-(1-D-ribitylamino)uracil + L-3,4-Dihydroxybutan-2-one 4-phosphate => 6,7-Dimethyl-8-(D-ribityl)lumazine. 5-Amino-6-(1-D-ribitylamino)uracil + L-3,4-Dihydroxybutan-2-one 4-phosphate <=> 6,7-Dimethyl-8-(D-ribityl)lumazine + 2 H2O + Orthophosphate (R04457, EC 2.5.1.78). Catalysed by 6,7-dimethyl-8-ribityllumazine synthase: CGC52_04165.
Step 7: 6,7-Dimethyl-8-(D-ribityl)lumazine => Riboflavin. 2 6,7-Dimethyl-8-(D-ribityl)lumazine <=> Riboflavin + 5-Amino-6-(1-D-ribitylamino)uracil (R00066, EC 2.5.1.9). Catalysed by riboflavin synthase: CGC52_09360.
Step 8: Riboflavin => FMN. ATP + Riboflavin <=> ADP + FMN (R00549, EC 2.7.1.26). Catalysed by riboflavin kinase / FMN adenylyltransferase: ribF (CGC52_01200).
Step 9: FMN => FAD. ATP + FMN <=> Diphosphate + FAD (R00161, EC 2.7.7.2). Catalysed by riboflavin kinase / FMN adenylyltransferase: ribF.

Name of this pathway: Riboflavin metabolism - Capnocytophaga sp. H2931
KEGG pathway capq00740
Class: Metabolism > Metabolism of cofactors and vitamins
